One subsystem of The Consensus Genome-Scale Metabolic Model of Yeast (hongzhonglu/digital_cell_course), a genome-scale metabolic model of Saccharomyces cerevisiae S288C: 102 reactions and 22 genes.

1. 3-hexaprenyl-4,5-dihydroxybenzoate transport
   3-hexaprenyl-4,5-dihydroxybenzoic acid [cytoplasm] <-> 3-hexaprenyl-4,5-dihydroxybenzoic acid [mitochondrion]
   Evidence: PMID 11583838
   MetaNetX MNXR94863

2. ADP/ATP transporter
   ADP [cytoplasm] + ATP [mitochondrion] <-> ADP [mitochondrion] + ATP [cytoplasm]
   Genes: PET9 [YBL030C] or AAC3 [YBR085W] or AAC1 [YMR056C]
   Evidence: PMID 22672422, 7003152, 14998997
   KEGG R00124; MetaNetX MNXR96123

3. aspartate-glutamate transporter
   L-aspartate [mitochondrion] + L-glutamate [cytoplasm] -> L-aspartate [cytoplasm] + L-glutamate [mitochondrion]
   Genes: AGC1 [YPR021C]
   Evidence: PMID 14622413
   MetaNetX MNXR96083

4. citrate transport
   citrate [cytoplasm] + phosphoenolpyruvate [mitochondrion] <-> citrate [mitochondrion] + phosphoenolpyruvate [cytoplasm]
   Genes: CTP1 [YBR291C]
   MetaNetX MNXR96754

5. coenzyme A transport
   CoA [cytoplasm] -> CoA [mitochondrion]
   Genes: LEU5 [YHR002W]
   Evidence: PMID 11158296
   MetaNetX MNXR96815

6. D-lactate transport
   (R)-lactate [cytoplasm] + H+ [cytoplasm] -> (R)-lactate [mitochondrion] + H+ [mitochondrion]
   Evidence: PMID 14871487
   MetaNetX MNXR97838

7. D-lactate/pyruvate antiport
   (R)-lactate [cytoplasm] + pyruvate [mitochondrion] <-> (R)-lactate [mitochondrion] + pyruvate [cytoplasm]
   Evidence: PMID 14871487
   MetaNetX MNXR97839

8. fadH2 transport
   FADH2 [mitochondrion] -> FADH2 [cytoplasm]
   Genes: FLX1 [YIL134W]
   Evidence: PMID 8631763
   MetaNetX MNXR99212

9. iron (II) transport
   iron(2+) [cytoplasm] -> iron(2+) [mitochondrion]
   Genes: MRS3 [YJL133W] or MRS4 [YKR052C]
   Evidence: PMID 9660806
   MetaNetX MNXR99505

10. isopentenyl diphosphate transport
   isopentenyl diphosphate [cytoplasm] <-> isopentenyl diphosphate [mitochondrion]
   Evidence: PMID 11583838
   MetaNetX MNXR100876

11. L-glutamate transport
   L-glutamate [cytoplasm] -> L-glutamate [mitochondrion]
   Genes: AGC1 [YPR021C]
   Evidence: PMID 14622413
   MetaNetX MNXR100301

12. malate transport
   (S)-malate [cytoplasm] + phosphate [mitochondrion] -> (S)-malate [mitochondrion] + phosphate [cytoplasm]
   Genes: DIC1 [YLR348C]
   MetaNetX MNXR101374

13. NAD transport
   NAD [cytoplasm] -> NAD [mitochondrion]
   Genes: YEA6 [YEL006W] or YIA6 [YIL006W]
   Evidence: PMID 16291748, 9169870
   MetaNetX MNXR101900

14. ornithine transport
   H+ [cytoplasm] + ornithine [mitochondrion] -> H+ [mitochondrion] + ornithine [cytoplasm]
   Genes: ORT1 [YOR130C]
   Evidence: PMID 10428783
   MetaNetX MNXR102225

15. pentaprenyl diphosphate transport
   pentaprenyl diphosphate [cytoplasm] <-> pentaprenyl diphosphate [mitochondrion]
   Evidence: PMID 11583838
   MetaNetX MNXR102483

16. phosphate transport
   H+ [cytoplasm] + phosphate [cytoplasm] -> H+ [mitochondrion] + phosphate [mitochondrion]
   Genes: PIC2 [YER053C] or MIR1 [YJR077C]
   MetaNetX MNXR102872

17. succinate transport
   phosphate [mitochondrion] + succinate [cytoplasm] -> phosphate [cytoplasm] + succinate [mitochondrion]
   Genes: DIC1 [YLR348C]
   MetaNetX MNXR104626

18. succinate-fumarate transport
   fumarate [mitochondrion] + succinate [cytoplasm] -> fumarate [cytoplasm] + succinate [mitochondrion]
   Genes: SFC1 [YJR095W]
   Evidence: PMID 9395087
   MetaNetX MNXR104633

19. 2-dehydro-3-deoxy-D-arabino-heptonate7-phohsphate transport
   7-phospho-2-dehydro-3-deoxy-D-arabino-heptonic acid [cytoplasm] <-> 7-phospho-2-dehydro-3-deoxy-D-arabino-heptonic acid [mitochondrion]
   MetaNetX MNXR94782

20. 2-dehydropantoate transport
   2-dehydropantoate [cytoplasm] <-> 2-dehydropantoate [mitochondrion]
   MetaNetX MNXR94793

21. 2-isopropylmalate transport
   2-isopropylmalate [cytoplasm] <-> 2-isopropylmalate [mitochondrion]
   Genes: OAC1 [YKL120W]

22. 2-methyl-1-butanol transport
   2-methylbutanol [cytoplasm] <-> 2-methylbutanol [mitochondrion]
   MetaNetX MNXR94810

23. 2-methylbutanal transport
   2-methylbutanal [cytoplasm] <-> 2-methylbutanal [mitochondrion]
   MetaNetX MNXR94809

24. 2-methylpropanal transport
   isobutyraldehyde [cytoplasm] <-> isobutyraldehyde [mitochondrion]
   MetaNetX MNXR94812

25. 2-oxobutanoate transporter
   2-oxobutanoate [cytoplasm] <-> 2-oxobutanoate [mitochondrion]
   Genes: AQR1 [YNL065W] or JEN1 [YKL217W]
   MetaNetX MNXR94814

26. 2-phenylethanol transport
   2-phenylethanol [mitochondrion] <-> 2-phenylethanol [cytoplasm]
   MetaNetX MNXR94828

27. 3-carboxy-4-methyl-2-oxopentanoate transport
   (2S)-2-isopropyl-3-oxosuccinate [cytoplasm] <-> (2S)-2-isopropyl-3-oxosuccinate [mitochondrion]
   MetaNetX MNXR94859

28. 3-methyl-2-oxopentanoate transport
   (S)-3-methyl-2-oxopentanoate [cytoplasm] <-> (S)-3-methyl-2-oxopentanoate [mitochondrion]
   MetaNetX MNXR94926

29. 3-methylbutanal transport
   3-methylbutanal [cytoplasm] <-> 3-methylbutanal [mitochondrion]
   MetaNetX MNXR137944
   Note: MetaNetX ID curated (PR #220)

30. 3-octaprenyl-4-hydroxybenzoate transport
   3-hexaprenyl-4-hydroxybenzoic acid [cytoplasm] <-> 3-hexaprenyl-4-hydroxybenzoic acid [mitochondrion]
   MetaNetX MNXR94966

31. 4-aminobenzoate transport
   4-aminobenzoate [cytoplasm] <-> 4-aminobenzoate [mitochondrion]
   MetaNetX MNXR94995

32. 4-aminobutanal transport
   4-aminobutanal [cytoplasm] <-> 4-aminobutanal [mitochondrion]
   MetaNetX MNXR94992

33. 4-aminobutyrate transport
   gamma-aminobutyrate [cytoplasm] <-> gamma-aminobutyrate [mitochondrion]
   MetaNetX MNXR94993

34. 4-hydroxy-2-oxoglutarate transport
   4-hydroxy-2-oxoglutarate [cytoplasm] <-> 4-hydroxy-2-oxoglutarate [mitochondrion]
   MetaNetX MNXR95001

35. 4-hydroxybenzoate transport
   4-hydroxybenzoate [cytoplasm] <-> 4-hydroxybenzoate [mitochondrion]
   MetaNetX MNXR95013

36. 5-aminolevulinate transport
   5-aminolevulinate [cytoplasm] <-> 5-aminolevulinate [mitochondrion]
   MetaNetX MNXR95062

37. acetaldehyde transport
   acetaldehyde [mitochondrion] <-> acetaldehyde [cytoplasm]
   MetaNetX MNXR95212

38. adenine transport
   adenine [cytoplasm] <-> adenine [mitochondrion]
   MetaNetX MNXR95445

39. CO2 transport
   CO2 [cytoplasm] <-> CO2 [mitochondrion]
   MetaNetX MNXR96810

40. D-erythrose 4-phosphate transport
   D-erythrose 4-phosphate [cytoplasm] <-> D-erythrose 4-phosphate [mitochondrion]
   MetaNetX MNXR97843

41. dhnpt transport
   7,8-dihydroneopterin [cytoplasm] <-> 7,8-dihydroneopterin [mitochondrion]

42. dihydrofolate transport
   dihydrofolic acid [cytoplasm] <-> dihydrofolic acid [mitochondrion]
   MetaNetX MNXR97404

43. dihydropteroate transport
   7,8-dihydropteroate [cytoplasm] <-> 7,8-dihydropteroate [mitochondrion]
   MetaNetX MNXR142733
   Note: MetaNetX ID curated (PR #220)

44. dihydroxyacetone phosphate transport
   dihydroxyacetone phosphate [mitochondrion] <-> dihydroxyacetone phosphate [cytoplasm]
   Evidence: PMID 22672422
   MetaNetX MNXR97366

45. ethanol transport, mitochondrial
   ethanol [cytoplasm] <-> ethanol [mitochondrion]
   MetaNetX MNXR97980

46. farnesyl diphosphate transport
   farnesyl diphosphate [cytoplasm] <-> farnesyl diphosphate [mitochondrion]
   MetaNetX MNXR99646

47. formate transport
   formate [mitochondrion] -> formate [cytoplasm]
   MetaNetX MNXR99620

48. glycerol-3-phosphate shuttle
   glycerol 3-phosphate [cytoplasm] <-> glycerol 3-phosphate [mitochondrion]
   Evidence: PMID 22672422
   MetaNetX MNXR100308

49. glycine transport
   L-glycine [cytoplasm] <-> L-glycine [mitochondrion]
   Genes: YMC1 [YPR058W]
   MetaNetX MNXR100371

50. glycoaldehyde transport
   glycolaldehyde [cytoplasm] <-> glycolaldehyde [mitochondrion]
   MetaNetX MNXR100061

51. guanine transport
   guanine [cytoplasm] <-> guanine [mitochondrion]
   MetaNetX MNXR100465

52. guanosine transport
   guanosine [cytoplasm] -> guanosine [mitochondrion]
   MetaNetX MNXR100433

53. hydroxymethylglutaryl-CoA transport
   3-hydroxy-3-methylglutaryl-CoA [cytoplasm] <-> 3-hydroxy-3-methylglutaryl-CoA [mitochondrion]
   MetaNetX MNXR100661

54. indole-3-acetaldehyde transport
   indol-3-ylacetaldehyde [cytoplasm] <-> indol-3-ylacetaldehyde [mitochondrion]
   MetaNetX MNXR100791

55. indole-3-acetate transport
   indole-3-acetate [cytoplasm] <-> indole-3-acetate [mitochondrion]
   MetaNetX MNXR100833

56. isoamyl alcohol transport
   isoamylol [cytoplasm] <-> isoamylol [mitochondrion]
   MetaNetX MNXR100775

57. isobutyl alcohol transport
   isobutanol [cytoplasm] <-> isobutanol [mitochondrion]
   MetaNetX MNXR100780

58. L-alanine transport
   L-alanine [mitochondrion] -> L-alanine [cytoplasm]
   MetaNetX MNXR95706

59. L-erythro-4-hydroxyglutamate transport
   erythro-4-hydroxy-L-glutamic acid [cytoplasm] <-> erythro-4-hydroxy-L-glutamic acid [mitochondrion]
   MetaNetX MNXR97841

60. L-isoleucine transport
   L-isoleucine [mitochondrion] -> L-isoleucine [cytoplasm]
   MetaNetX MNXR100824

61. L-proline transport
   L-proline [cytoplasm] <-> L-proline [mitochondrion]
   MetaNetX MNXR103213

62. NH3 transport
   ammonium [cytoplasm] <-> ammonium [mitochondrion]
   MetaNetX MNXR101950

63. O2 transport
   oxygen [cytoplasm] <-> oxygen [mitochondrion]
   MetaNetX MNXR102090

64. panthetheine 4'-phosphate transport
   pantetheine 4'-phosphate [cytoplasm] <-> pantetheine 4'-phosphate [mitochondrion]
   MetaNetX MNXR102344

65. phenylacetaldehyde transport
   phenylacetaldehyde [cytoplasm] <-> phenylacetaldehyde [mitochondrion]
   MetaNetX MNXR102312

66. phenylalanine transport
   L-phenylalanine [cytoplasm] -> L-phenylalanine [mitochondrion]
   MetaNetX MNXR102637

67. protoporphyrinogen IX transport
   protoporphyrinogen [cytoplasm] <-> protoporphyrinogen [mitochondrion]
   MetaNetX MNXR103127

68. PRPP transport
   PRPP [cytoplasm] <-> PRPP [mitochondrion]
   MetaNetX MNXR103216

69. pyrophosphate transport
   diphosphate [cytoplasm] <-> diphosphate [mitochondrion]
   MetaNetX MNXR103112

70. quinolinate transport
   quinolinate [cytoplasm] <-> quinolinate [mitochondrion]
   MetaNetX MNXR103401

71. riboflavin transport
   riboflavin [cytoplasm] -> riboflavin [mitochondrion]
   MetaNetX MNXR104033

72. S-adenosyl-L-homocysteine transport
   S-adenosyl-L-homocysteine [cytoplasm] <-> S-adenosyl-L-homocysteine [mitochondrion]
   MetaNetX MNXR95626

73. tryptophan transport
   L-tryptophan [cytoplasm] -> L-tryptophan [mitochondrion]
   MetaNetX MNXR104949

74. tryptophol transport
   tryptophol [cytoplasm] <-> tryptophol [mitochondrion]
   MetaNetX MNXR100834

75. tyrosine transport
   L-tyrosine [cytoplasm] -> L-tyrosine [mitochondrion]
   MetaNetX MNXR105002

76. valine transport
   L-valine [cytoplasm] <-> L-valine [mitochondrion]
   MetaNetX MNXR105190

77. water diffusion
   H2O [cytoplasm] <-> H2O [mitochondrion]
   MetaNetX MNXR98641

78. proton leak
   H+ [cytoplasm] -> H+ [mitochondrion]
   Evidence: PMID 22672422
   MetaNetX MNXR100765

79. heme a transport
   heme a [mitochondrion] <-> heme a [cytoplasm]

80. N-acetyl-L-glutamate transport
   N-acetyl-L-glutamate [cytoplasm] <-> N-acetyl-L-glutamate [mitochondrion]
   Note: added after the Biolog update (PR #149); N-acetyl-L-glutamate_N Source

81. nicotinate transport
   H+ [cytoplasm] + nicotinate [cytoplasm] <-> H+ [mitochondrion] + nicotinate [mitochondrion]
   MetaNetX MNXR101858
   Note: added after Gapfilling (PR #185); seed:rxn12806; unknown transporter

82. propionyl-CoA transport
   ATP [cytoplasm] + H2O [cytoplasm] + propionyl-CoA [cytoplasm] -> ADP [mitochondrion] + H+ [mitochondrion] + phosphate [mitochondrion] + propionyl-CoA [mitochondrion]
   MetaNetX MNXR106312
   Note: added after Gapfilling (PR #185); unknown transporter

83. oleate transport
   oleate [cytoplasm] <-> oleate [mitochondrion]
   MetaNetX MNXR99110
   Note: added after Gapfilling (PR #185); rhea:33655; unknown transporter

84. L-glutamine transport
   L-glutamine [cytoplasm] <-> L-glutamine [mitochondrion]
   MetaNetX MNXR100259
   Note: added after Gapfilling (PR #185); seed:rxn08625; unknown transporter

85. O-acetyl-L-serine transport
   O-acetyl-L-serine [cytoplasm] <-> O-acetyl-L-serine [mitochondrion]
   MetaNetX MNXR95416
   Note: added after Gapfilling (PR #185); rhea:29659;unknown transporter

86. hydrogen sulfide transport
   hydrogen sulfide [cytoplasm] <-> hydrogen sulfide [mitochondrion]
   MetaNetX MNXR100494
   Note: added after Gapfilling (PR #185); seed:rxn08689; unknown transporter

87. L-cysteinylglycine transport
   H+ [cytoplasm] + L-cysteinylglycine [cytoplasm] <-> H+ [mitochondrion] + L-cysteinylglycine [mitochondrion]
   MetaNetX MNXR97002
   Note: added after Gapfilling (PR #185); seed:rxn05529; unknown transporter

88. thiosulfate transport
   thiosulfate [cytoplasm] <-> thiosulfate [mitochondrion]
   MetaNetX MNXR104966
   Note: added after Gapfilling (PR #185); rhea:32807; unknown transporter

89. sulphite transport
   sulphite [cytoplasm] <-> sulphite [mitochondrion]
   MetaNetX MNXR104460
   Note: added after Gapfilling (PR #185); seed:rxn09260; unknown transporter

90. ethyl hexanoate transport, mitochondrial
   ethyl hexanoate [mitochondrion] <-> ethyl hexanoate [cytoplasm]
   Note: added for FA ester pathways (PR #190)

91. ethyl octanoate transport, mitochondrial
   ethyl octanoate [mitochondrion] <-> ethyl octanoate [cytoplasm]
   Note: added for FA ester pathways (PR #190)

92. ethyl butanoate transport, mitochondrial
   ethyl butanoate [mitochondrion] <-> ethyl butanoate [cytoplasm]
   Note: added for FA ester pathways (PR #190)

93. hexyl acetate transport, mitochondrial
   hexyl acetate [mitochondrion] -> hexyl acetate [cytoplasm]
   Note: added for FA ester pathways (PR #190)

94. ethyl decanoate transport, mitochondrial
   ethyl decanoate [mitochondrion] -> ethyl decanoate [cytoplasm]
   Note: added for FA ester pathways (PR #190)

95. ethyl acetate transport, mitochondrial
   ethyl acetate [mitochondrion] -> ethyl acetate [cytoplasm]
   Note: added for FA ester pathways (PR #190)

96. 1-propyl alcohol transport, mitochondrial
   propanol [mitochondrion] <-> propanol [cytoplasm]
   Note: added for FA ester pathways (PR #190)

97. methionol transport, mitochondrial
   methionol [mitochondrion] <-> methionol [cytoplasm]
   Note: added for FA ester pathways (PR #190)

98. tyrosol transport, mitochondrial
   tyrosol [mitochondrion] <-> tyrosol [cytoplasm]
   Note: added for FA ester pathways (PR #190)

99. ethyl propionate transport, mitochondrial
   ethyl propionate [mitochondrion] <-> ethyl propionate [cytoplasm]
   Note: added for FA ester pathways (PR #190)

100. polyphosphate transport, c-m
   H+ [cytoplasm] + polyphosphate [cytoplasm] <-> H+ [mitochondrion] + polyphosphate [mitochondrion]
   Note: Volatile esters and polyphosphate curation (PR #337)

101. 2-oxoadipate and 2-oxoglutarate transport
   2-oxoadipic acid [mitochondrion] + 2-oxoglutarate [cytoplasm] <-> 2-oxoadipic acid [cytoplasm] + 2-oxoglutarate [mitochondrion]
   Genes: ODC2 [YOR222W] or ODC1 [YPL134C]
   Evidence: PMID 16844075, 11013234
   MetaNetX MNXR94819

102. oxoglutarate/malate exchange
   (S)-malate [cytoplasm] + 2-oxoglutarate [mitochondrion] -> (S)-malate [mitochondrion] + 2-oxoglutarate [cytoplasm]
   Genes: ODC2 [YOR222W] or ODC1 [YPL134C]
   Evidence: PMID 16844075
   MetaNetX MNXR95659

Genes: ODC2, ODC1, PET9, AAC3, AAC1, AGC1, CTP1, LEU5, FLX1, MRS3, MRS4, DIC1, YEA6, YIA6, ORT1, PIC2, MIR1, SFC1, OAC1, AQR1, JEN1, YMC1

Subsystem: Transport [c, m]